A KEGG organism pathway
Organism: Bacillus sp. B25(2016b) (Prokaryotes > Bacteria > Bacilli > Bacillus)
The steps and any description are KEGG's general ones. This genome's genes are matched to them by orthology.
Only part of this genome's gene assignments is listed here.

Reactions:
- 2',3'-Cyclic AMP => 3'-AMP. 2',3'-Cyclic AMP + H2O <=> 3'-AMP (R03537, EC 3.1.4.16). Catalysed by 2',3'-cyclic-nucleotide 2'-phosphodiesterase / 3'-nucleotidase: cpdB (BAQ53_19160).
- 3'-AMP => Adenosine. 3'-AMP + H2O <=> Adenosine + Orthophosphate (R01562, EC 3.1.3.6). Catalysed by 2',3'-cyclic-nucleotide 2'-phosphodiesterase / 3'-nucleotidase: cpdB.
- 2',3'-Cyclic GMP => Guanosine 3'-phosphate. 2',3'-Cyclic GMP + H2O <=> Guanosine 3'-phosphate (R05135, EC 3.1.4.16). Catalysed by 2',3'-cyclic-nucleotide 2'-phosphodiesterase / 3'-nucleotidase: cpdB.
- Guanosine 3'-phosphate => Guanosine. Guanosine 3'-phosphate + H2O <=> Guanosine + Orthophosphate (R02148, EC 3.1.3.6). Catalysed by 2',3'-cyclic-nucleotide 2'-phosphodiesterase / 3'-nucleotidase: cpdB.

The pathway described above: Purine metabolism - Bacillus sp. B25(2016b)
KEGG pathway babz00230
Class: Metabolism > Nucleotide metabolism
